One subsystem of iMM1415 (ImNotaGit/MTA), a genome-scale metabolic model of Mus musculus: 64 reactions and 59 genes.

reaction | equation | compartment | EC | gene rule | PMID
Inositol-1,3,4,6-tetrakisphosphate 5-kinase, nucleus | ATP C10H12N5O13P3 + 1D-myo-Inositol 1,3,4,6-tetrakisphosphate → ADP C10H12N5O10P2 + H+ + 1D myo Inositol 1 3 4 5 6 pentakisphosphate C6H7O21P5 | nucleus | - | Ipmk | -
Myo Inositol 1 phosphate synthase | D-Glucose 6-phosphate → 1D-myo-Inositol 1-phosphate | cytosol | 5.5.1.4 | Isyna1 | -
Myo-inositol 1-phosphatase | H2O + 1D-myo-Inositol 1-phosphate → Myo-Inositol + Phosphate | cytosol | 3.1.3.25 | Impa1 or Impa2 | -
Myo-Inositol:oxygen oxidoreductase | Myo-Inositol + O2 → D-Glucuronate + H+ + H2O | cytosol | 1.13.99.1 | Miox | -
Inositol-3,4,5,6-tetrakisphosphate 1-kinase | ATP C10H12N5O13P3 + 1D-myo-Inositol 3,4,5,6-tetrakisphosphate → ADP C10H12N5O10P2 + H+ + 1D myo Inositol 1 3 4 5 6 pentakisphosphate C6H7O21P5 | cytosol | - | - | -
Inositol-1,3,4,5,6-pentakisphosphate 2-kinase | ATP C10H12N5O13P3 + 1D myo Inositol 1 3 4 5 6 pentakisphosphate C6H7O21P5 → ADP C10H12N5O10P2 + H+ + Myo-Inositol hexakisphosphate | cytosol | - | - | -
Phosphatidylinositol 4-phosphate 3-kinase, endoplasmic reticulum | ATP C10H12N5O13P3 + 1-Phosphatidyl-1D-myo-inositol 4-phosphate (Homo sapiens) → ADP C10H12N5O10P2 + H+ + Phosphatidylinositol-3,4-bisphosphate (Homo sapiens) | endoplasmic reticulum | - | Pik3c2b | -
Phosphatidylinositol-5-phosphate 3-kinase, endoplasmic reticulum | ATP C10H12N5O13P3 + 1-Phosphatidyl-1D-myo-inositol 5-phosphate (Homo sapiens) → ADP C10H12N5O10P2 + H+ + Phosphatidylinositol-3,5-bisphosphate (Homo sapiens) | endoplasmic reticulum | - | Pik3c2b | -
Phosphatidylinositol 3-kinase, endoplasmic reticulum | ATP C10H12N5O13P3 + Phosphatidylinositol (homo sapiens) → ADP C10H12N5O10P2 + H+ + 1-Phosphatidyl-1D-myo-inositol 3-phosphate (Homo sapiens) | endoplasmic reticulum | - | Pik3c2b | -
5 diphosphoinositol 1 2 3 4 6 pentakisphosphate diphosphohydrolase | H2O + 5 Diphosphoinositol pentakisphosphate C6H6O27P7 → H+ + Myo-Inositol hexakisphosphate + Phosphate | cytosol | 3.6.1.52 | Ip6k3 or Ip6k1 or Ip6k1 | -
5-diphosphoinositol-1,2,3,4,6-pentakisphosphate diphosphohydrolase, nuclear | H2O + 5 Diphosphoinositol pentakisphosphate C6H6O27P7 → H+ + Myo-Inositol hexakisphosphate + Phosphate | nucleus | 3.6.1.52 | Ip6k2 or Ip6k1 or Ip6k2 or Ip6k2 or Ip6k1 or Ip6k2 or Ip6k3 or Ip6k2 or Ip6k2 | -
Diphosphoinositol 1 3 4 6 tetrakisphosphate diphosphohydrolase | H2O + Diphosphoinositol tetrakisphosphate C6H7O24P6 → H+ + 1D myo Inositol 1 3 4 5 6 pentakisphosphate C6H7O21P5 + Phosphate | cytosol | - | Ip6k3 or Ip6k1 or Ip6k1 | -
Diphosphoinositol-1,3,4,6-tetrakisphosphate diphosphohydrolase, nucleus | H2O + Diphosphoinositol tetrakisphosphate C6H7O24P6 → H+ + 1D myo Inositol 1 3 4 5 6 pentakisphosphate C6H7O21P5 + Phosphate | nucleus | - | Ip6k3 or Ip6k2 or Ip6k1 or Ip6k2 or Ip6k2 or Ip6k1 or Ip6k2 or Ip6k2 or Ip6k2 | -
Inositol 1 3 4 5 triphosphate 6 kinase  nucleus | ATP C10H12N5O13P3 + 1D myo Inositol 1 3 4 5 tetrakisphosphate C6H8O18P4 → ADP C10H12N5O10P2 + H+ + 1D myo Inositol 1 3 4 5 6 pentakisphosphate C6H7O21P5 | nucleus | - | Ipmk | -
D-myo-Inositol 1,3,4,5-tetrakisphosphate 5-phosphohydrolase | H2O + 1D myo Inositol 1 3 4 5 tetrakisphosphate C6H8O18P4 → 1D-myo-Inositol 1,3,4-trisphosphate + Phosphate | cytosol | - | Inpp5d or Synj1 or Inppl1 or 27124 or Synj1 or 27124 or Inpp5b or Inpp5e or Inpp5a | -
Inositol-1,3,4-trisphosphate 4-phosphatase | H2O + 1D-myo-Inositol 1,3,4-trisphosphate → 1D-myo-Inositol 1,3-bisphosphate + Phosphate | cytosol | 3.1.3.66 | - | -
Inositol-1,3-bisphosphate 3-phosphatase | H2O + 1D-myo-Inositol 1,3-bisphosphate → 1D-myo-Inositol 1-phosphate + Phosphate | cytosol | 3.1.3.64 | - | -
ATP:1D-myo-inositol-1,3,4-trisphosphate 6-phosphotransferase | ATP C10H12N5O13P3 + 1D-myo-Inositol 1,3,4-trisphosphate → ADP C10H12N5O10P2 + H+ + 1D-myo-Inositol 1,3,4,6-tetrakisphosphate | cytosol | 2.7.1.159 | - | -
D-myo-Inositol 1,3,4-trisphosphate 1-phosphohydrolase | H2O + 1D-myo-Inositol 1,3,4-trisphosphate → 1D-myo-Inositol 3,4-bisphosphate + Phosphate | cytosol | 3.1.3.57 | Inpp1 | -
D-myo-Inositol-3,4-bisphosphate 4-phosphohydrolase | H2O + 1D-myo-Inositol 3,4-bisphosphate → 1D-myo-Inositol 3-phosphate + Phosphate | cytosol | 3.1.3.66 | Inpp4a or Inpp4a or Inpp4b | -
1D-myo-Inositol 3-phosphate phosphohydrolase | H2O + 1D-myo-Inositol 3-phosphate → Myo-Inositol + Phosphate | cytosol | 3.1.3.25 | Impa1 or Impa2 | -
Inositol 1 4 5 6  tetrakisphosphate 3 kinase  nucleus | ATP C10H12N5O13P3 + 1D myo Inositol 1 4 5 6 tetrakisphosphate C6H8O18P4 → ADP C10H12N5O10P2 + H+ + 1D myo Inositol 1 3 4 5 6 pentakisphosphate C6H7O21P5 | nucleus | - | Ipmk | -
Inositol 1 4 5 triphosphate 6 kinase  nucleus | ATP C10H12N5O13P3 + 1D myo Inositol 1 4 5 trisphosphate C6H9O15P3 → ADP C10H12N5O10P2 + H+ + 1D myo Inositol 1 4 5 6 tetrakisphosphate C6H8O18P4 | nucleus | - | Ipmk | -
Inositol-1,4,5-trisphosphate 3-kinase | ATP C10H12N5O13P3 + 1D myo Inositol 1 4 5 trisphosphate C6H9O15P3 → ADP C10H12N5O10P2 + H+ + 1D myo Inositol 1 3 4 5 tetrakisphosphate C6H8O18P4 | cytosol | - | Itpka or Itpkc or Itpkb | -
Inositol 1 4 5 trisphosphate 3 kinase  nucleus | ATP C10H12N5O13P3 + 1D myo Inositol 1 4 5 trisphosphate C6H9O15P3 → ADP C10H12N5O10P2 + H+ + 1D myo Inositol 1 3 4 5 tetrakisphosphate C6H8O18P4 | nucleus | - | Ipmk | -
D-myo-Inositol-1,4,5-trisphosphate 5-phosphohydrolase | H2O + 1D myo Inositol 1 4 5 trisphosphate C6H9O15P3 → 1D-myo-Inositol 1,4-bisphosphate + Phosphate | cytosol | - | Inpp5d or Synj1 or Inppl1 or 27124 or Synj1 or 27124 or Inpp5b or Inpp5e or Inpp5a | -
Inositol-1,4-bisphosphate 4-phosphatase | H2O + 1D-myo-Inositol 1,4-bisphosphate → 1D-myo-Inositol 1-phosphate + Phosphate | cytosol | - | - | -
D-myo-Inositol-1,4-bisphosphate 1-phosphohydrolase | H2O + 1D-myo-Inositol 1,4-bisphosphate → 1D-myo-Inositol 4-phosphate + Phosphate | cytosol | 3.1.3.57 | Inpp1 | -
1D-myo-Inositol 4-phosphate phosphohydrolase | H2O + 1D-myo-Inositol 4-phosphate → Myo-Inositol + Phosphate | cytosol | 3.1.3.25 | Impa1 or Impa2 | -
Phosphatidylinositol-3,4,5-trisphosphate 3-phosphatase | H2O + Phosphatidylinositol-3,4,5-trisphosphate (Homo sapiens) → Phosphatidylinositol 4,5-bisphosphate (Homo sapiens) + Phosphate | cytosol | - | Pten | -
Phosphatidylinositol 4,5-bisphosphate 3-kinase | ATP C10H12N5O13P3 + Phosphatidylinositol 4,5-bisphosphate (Homo sapiens) → ADP C10H12N5O10P2 + H+ + Phosphatidylinositol-3,4,5-trisphosphate (Homo sapiens) | cytosol | - | (Pik3ca and Pik3r3) or (Pik3cd and Pik3r1) or (Pik3ca and Pik3r1) or (Pik3r1 and Pik3cb) or (Pik3cd and Pik3r1) or (Hcst and Pik3cg) or (Pik3cd and Pik3r2) or (Pik3cb and Pik3r1) or (Pik3r3 and Pik3cb) or (Pik3r2 and Pik3cb) or (Pik3cb and Pik3r1) or (Pik3ca and Pik3r1) or (Pik3r1 and Pik3ca) or (Pik3r5 and Pik3cg) or (Pik3cd and Pik3r3) or (Pik3r1 and Pik3cd) or (Pik3r2 and Pik3ca) | -
Phosphatidylinositol-4,5-bisphosphate 4-phosphatase | H2O + Phosphatidylinositol 4,5-bisphosphate (Homo sapiens) → 1-Phosphatidyl-1D-myo-inositol 5-phosphate (Homo sapiens) + Phosphate | cytosol | - | - | -
Phosphatidylinositol-5-phosphate 3-kinase | ATP C10H12N5O13P3 + 1-Phosphatidyl-1D-myo-inositol 5-phosphate (Homo sapiens) → ADP C10H12N5O10P2 + H+ + Phosphatidylinositol-3,5-bisphosphate (Homo sapiens) | cytosol | - | (Pik3r1 and Pik3cb) or (Pik3r5 and Pik3cg) or (Pik3r1 and Pik3ca) or (Pik3cd and Pik3r1) or Pik3c2b or Pik3c2a or (Pik3cd and Pik3r2) or (Pik3r1 and Pik3cd) or (Pik3r2 and Pik3cb) or (Pik3ca and Pik3r1) or Pik3c2g or (Pik3ca and Pik3r3) or (Pik3cb and Pik3r1) or (Hcst and Pik3cg) or (Pik3r3 and Pik3cb) or (Pik3cd and Pik3r1) or (Pik3r2 and Pik3ca) or Pik3c3 or (Pik3cd and Pik3r3) or (Pik3cb and Pik3r1) or (Pik3ca and Pik3r1) | -
Phosphatidylinositol-3,5-bisphosphate 3-phosphatase | H2O + Phosphatidylinositol-3,5-bisphosphate (Homo sapiens) → 1-Phosphatidyl-1D-myo-inositol 5-phosphate (Homo sapiens) + Phosphate | cytosol | - | Mtmr3 or Mtmr3 or Mtmr3 | -
Phosphatidylinositol-5-phosphate 4-kinase | ATP C10H12N5O13P3 + 1-Phosphatidyl-1D-myo-inositol 5-phosphate (Homo sapiens) → ADP C10H12N5O10P2 + H+ + Phosphatidylinositol 4,5-bisphosphate (Homo sapiens) | cytosol | - | Pi4ka or Pi4k2a or Pi4kb | -
Phosphatidylinositol-4,5-bisphosphate 5-phosphatase | H2O + Phosphatidylinositol 4,5-bisphosphate (Homo sapiens) → 1-Phosphatidyl-1D-myo-inositol 4-phosphate (Homo sapiens) + Phosphate | cytosol | - | Synj1 or Inpp5e or Ocrl or Synj2 or Synj1 or Ocrl or Inpp5b | -
Phosphatidylinositol 4-phosphate 3-kinase | ATP C10H12N5O13P3 + 1-Phosphatidyl-1D-myo-inositol 4-phosphate (Homo sapiens) → ADP C10H12N5O10P2 + H+ + Phosphatidylinositol-3,4-bisphosphate (Homo sapiens) | cytosol | - | (Pik3ca and Pik3r1) or Pik3c2a or (Pik3cb and Pik3r1) or (Pik3cd and Pik3r1) or (Pik3r1 and Pik3cd) or (Pik3r2 and Pik3cb) or (Pik3r1 and Pik3cb) or (Pik3r2 and Pik3ca) or (Pik3r5 and Pik3cg) or (Pik3cd and Pik3r2) or Pik3c2g or (Pik3r1 and Pik3ca) or (Pik3cd and Pik3r1) or (Pik3ca and Pik3r3) or (Pik3cb and Pik3r1) or Pik3c2b or (Pik3cd and Pik3r3) or (Pik3r3 and Pik3cb) or (Pik3ca and Pik3r1) or (Hcst and Pik3cg) | -
Phosphatidylinositol 3,4-bisphosphate 5-kinase | ATP C10H12N5O13P3 + Phosphatidylinositol-3,4-bisphosphate (Homo sapiens) → ADP C10H12N5O10P2 + H+ + Phosphatidylinositol-3,4,5-trisphosphate (Homo sapiens) | cytosol | - | Pip5k1a or Pip5k1c or Pip5k1b | -
Phosphatidylinositol-4-phosphate 4-phosphatase | H2O + 1-Phosphatidyl-1D-myo-inositol 4-phosphate (Homo sapiens) → Phosphatidylinositol (homo sapiens) + Phosphate | cytosol | - | - | -
Phosphatidylinositol 3-kinase | ATP C10H12N5O13P3 + Phosphatidylinositol (homo sapiens) → ADP C10H12N5O10P2 + H+ + 1-Phosphatidyl-1D-myo-inositol 3-phosphate (Homo sapiens) | cytosol | - | (Pik3r1 and Pik3ca) or (Pik3cd and Pik3r1) or Pik3c2a or (Pik3r1 and Pik3cb) or (Pik3cd and Pik3r1) or (Pik3r1 and Pik3cd) or (Pik3cb and Pik3r1) or (Pik3cb and Pik3r1) or (Pik3ca and Pik3r1) or (Pik3r5 and Pik3cg) or (Pik3cd and Pik3r2) or Pik3c2g or (Pik3ca and Pik3r1) or (Pik3r3 and Pik3cb) or (Pik3r2 and Pik3ca) or (Pik3ca and Pik3r3) or Pik3c2b or (Pik3cd and Pik3r3) or (Pik3r2 and Pik3cb) or Pik3c3 or (Hcst and Pik3cg) | -
Phosphatidylinositol 3-phosphate 4-kinase | ATP C10H12N5O13P3 + 1-Phosphatidyl-1D-myo-inositol 3-phosphate (Homo sapiens) → ADP C10H12N5O10P2 + H+ + Phosphatidylinositol-3,4-bisphosphate (Homo sapiens) | cytosol | - | Pi4k2a or Pi4ka or Pip5k1a or Pip5k1c or Pip5k1b or Pi4kb | -
Phosphatidylinositol 3-phosphate 5-kinase | ATP C10H12N5O13P3 + 1-Phosphatidyl-1D-myo-inositol 3-phosphate (Homo sapiens) → ADP C10H12N5O10P2 + H+ + Phosphatidylinositol-3,5-bisphosphate (Homo sapiens) | cytosol | - | Pip5k1a or Pip5k1c or Pip5k1b | -
Phosphatidylinositol-3-phosphate 3-phosphatase | H2O + 1-Phosphatidyl-1D-myo-inositol 3-phosphate (Homo sapiens) → Phosphatidylinositol (homo sapiens) + Phosphate | cytosol | - | Mtmr3 or Mtmr3 or Mtmr3 | -
Phosphatidylinositol 5-kinase | ATP C10H12N5O13P3 + Phosphatidylinositol (homo sapiens) → ADP C10H12N5O10P2 + H+ + 1-Phosphatidyl-1D-myo-inositol 5-phosphate (Homo sapiens) | cytosol | - | Pip5k1a or Pip5k1c or Pip5k1b | -
Phosphatidylinositol 4,5-bisphosphate phospholipase C | H2O + Phosphatidylinositol 4,5-bisphosphate (Homo sapiens) → Diacylglycerol (homo sapiens) + H+ + 1D myo Inositol 1 4 5 trisphosphate C6H9O15P3 | cytosol | - | Plch2 or Plcb4 or Plcd1 or Plcd3 or Plcz1 or Plcd4 or 5334 or Plcb3 or Plcb4 or Plch1 or Plcb1 or Plcxd2 or Plcg1 or Plcg1 or Plcb1 or Plce1 or Plcb2 or Plcg2 | -
Phosphatidylinositol-3,4,5-trisphosphate 3-phosphatase, nuclear | H2O + Phosphatidylinositol-3,4,5-trisphosphate (Homo sapiens) → Phosphatidylinositol 4,5-bisphosphate (Homo sapiens) + Phosphate | nucleus | - | Pten | -
Phosphatidylinositol 4,5-bisphosphate 3-kinase, nuclear | ATP C10H12N5O13P3 + Phosphatidylinositol 4,5-bisphosphate (Homo sapiens) → ADP C10H12N5O10P2 + H+ + Phosphatidylinositol-3,4,5-trisphosphate (Homo sapiens) | nucleus | - | - | -
Phosphatidylinositol-3,4,5-trisphosphate 5-phosphatase, nuclear | H2O + Phosphatidylinositol-3,4,5-trisphosphate (Homo sapiens) → Phosphatidylinositol-3,4-bisphosphate (Homo sapiens) + Phosphate | nucleus | - | - | -
Phosphatidylinositol-3,4-bisphosphate 3-phosphatase, nuclear | H2O + Phosphatidylinositol-3,4-bisphosphate (Homo sapiens) → 1-Phosphatidyl-1D-myo-inositol 4-phosphate (Homo sapiens) + Phosphate | nucleus | - | - | -
Phosphatidylinositol 4-phosphate 3-kinase, nuclear | ATP C10H12N5O13P3 + 1-Phosphatidyl-1D-myo-inositol 4-phosphate (Homo sapiens) → ADP C10H12N5O10P2 + H+ + Phosphatidylinositol-3,4-bisphosphate (Homo sapiens) | nucleus | - | - | -
Phosphatidylinositol-3,4-bisphosphate 4-phosphatase, nuclear | H2O + Phosphatidylinositol-3,4-bisphosphate (Homo sapiens) → 1-Phosphatidyl-1D-myo-inositol 3-phosphate (Homo sapiens) + Phosphate | nucleus | - | - | -
Phosphatidylinositol-3-phosphate 3-phosphatase, nuclear | H2O + 1-Phosphatidyl-1D-myo-inositol 3-phosphate (Homo sapiens) → Phosphatidylinositol (homo sapiens) + Phosphate | nucleus | - | - | -
Phosphatidylinositol 3-kinase, nuclear | ATP C10H12N5O13P3 + Phosphatidylinositol (homo sapiens) → ADP C10H12N5O10P2 + H+ + 1-Phosphatidyl-1D-myo-inositol 3-phosphate (Homo sapiens) | nucleus | - | - | -
Phosphatidylinositol 3-phosphate 4-kinase, nuclear | ATP C10H12N5O13P3 + 1-Phosphatidyl-1D-myo-inositol 3-phosphate (Homo sapiens) → ADP C10H12N5O10P2 + H+ + Phosphatidylinositol-3,4-bisphosphate (Homo sapiens) | nucleus | - | - | -
Phosphatidylinositol 3,4-bisphosphate 5-kinase, nuclear | ATP C10H12N5O13P3 + Phosphatidylinositol-3,4-bisphosphate (Homo sapiens) → ADP C10H12N5O10P2 + H+ + Phosphatidylinositol-3,4,5-trisphosphate (Homo sapiens) | nucleus | - | - | -
Phosphatidylinositol 4-kinase, nuclear | ATP C10H12N5O13P3 + Phosphatidylinositol (homo sapiens) → ADP C10H12N5O10P2 + H+ + 1-Phosphatidyl-1D-myo-inositol 4-phosphate (Homo sapiens) | nucleus | - | - | -
Phosphatidylinositol-4-phosphate 4-phosphatase, nuclear | H2O + 1-Phosphatidyl-1D-myo-inositol 4-phosphate (Homo sapiens) → Phosphatidylinositol (homo sapiens) + Phosphate | nucleus | - | - | -
Phosphatidylinositol 5-kinase, nuclear | ATP C10H12N5O13P3 + Phosphatidylinositol (homo sapiens) → ADP C10H12N5O10P2 + H+ + 1-Phosphatidyl-1D-myo-inositol 5-phosphate (Homo sapiens) | nucleus | - | - | -
Phosphatidylinositol-5-phosphate 4-kinase, nuclear | ATP C10H12N5O13P3 + 1-Phosphatidyl-1D-myo-inositol 5-phosphate (Homo sapiens) → ADP C10H12N5O10P2 + H+ + Phosphatidylinositol 4,5-bisphosphate (Homo sapiens) | nucleus | - | - | -
Phosphatidylinositol-4,5-bisphosphate 5-phosphatase, nuclear | H2O + Phosphatidylinositol 4,5-bisphosphate (Homo sapiens) → 1-Phosphatidyl-1D-myo-inositol 4-phosphate (Homo sapiens) + Phosphate | nucleus | - | - | -
Phosphatidylinositol 4-phosphate 5-kinase, nuclear | ATP C10H12N5O13P3 + 1-Phosphatidyl-1D-myo-inositol 4-phosphate (Homo sapiens) → ADP C10H12N5O10P2 + H+ + Phosphatidylinositol 4,5-bisphosphate (Homo sapiens) | nucleus | - | - | -
Phosphatidylinositol 4,5-bisphosphate phospholipase C, nucleus | H2O + Phosphatidylinositol 4,5-bisphosphate (Homo sapiens) → Diacylglycerol (homo sapiens) + H+ + 1D myo Inositol 1 4 5 trisphosphate C6H9O15P3 | nucleus | - | Plcb1 or Plcb1 | -
Phosphatidylinositol 4-phosphate phospholipase C, nucleus | H2O + 1-Phosphatidyl-1D-myo-inositol 4-phosphate (Homo sapiens) → Diacylglycerol (homo sapiens) + H+ + 1D-myo-Inositol 1,4-bisphosphate | nucleus | - | Plcb1 or Plcb1 | -
Phosphatidylinositol phospholipase C, nucleus | H2O + Phosphatidylinositol (homo sapiens) → Diacylglycerol (homo sapiens) + H+ + 1D-myo-Inositol 1-phosphate | nucleus | - | Plcb1 or Plcb1 | -

Genes: Miox, Ipmk, Inpp5d, Synj1, Inppl1, 27124, Inpp5b, Inpp5e, Inpp5a, Inpp1, Itpka, Itpkc, Itpkb, Impa1, Impa2, Isyna1, Inpp4a, Inpp4b, Pten, Pip5k1a, Pip5k1c, Pip5k1b, Mtmr3, Pi4k2a, Pi4ka, Pi4kb, Pik3ca, Pik3r3, Pik3cd, Pik3r1, Pik3cb, Hcst, Pik3cg, Pik3r2, Pik3r5, Ocrl, Synj2, Plch2, Plcb4, Plcd1, Plcd3, Plcz1, Plcd4, 5334, Plcb3, Plch1, Plcb1, Plcxd2, Plcg1, Plce1, Plcb2, Plcg2, Pik3c2a, Pik3c2g, Pik3c2b, Pik3c3, Ip6k3, Ip6k1, Ip6k2

Subsystem: Inositol Phosphate Metabolism